One subsystem of HS (PaulineGHG/aucomana), a genome-scale metabolic model of an organism or community that the file does not name: 3 reactions and 3 genes.

1. adenylate kinase
   ATP + AMP ⇌ 2 ADP  (cytosol)
   Genes: EcHS_A0551

2. adenylosuccinate synthetase
   GTP + L-aspartate + IMP → 2 H+ + adenylo-succinate + phosphate + GDP  (cytosol)
   Genes: EcHS_A4420

3. adenylosuccinate lyase
   adenylo-succinate ⇌ AMP + fumarate  (cytosol)
   Genes: EcHS_A1251

Subsystem: adenosine ribonucleotides de novo biosynthesis